OptFlux repository model iSS884: Flavonoid biosynthesis
Organism: an organism that the file does not name
2 reactions and 5 genes.

1. flavanone,2-oxoglutarate:oxygen oxidoreductase (3-hydroxylating) (r124)
   Naringenin_C15H12O5 + Oxygen_O2 + 2-Oxoglutarate_C5H6O5 => Succinate_C4H6O4 + Dihydrokaempferol_C15H12O6 + CO2_CO2  (cytosol)
   Genes: PICST_32280

2. cis-3,4-leucopelargonidin:NADP+ 4-oxidoreductase (r45)
   Dihydrokaempferol_C15H12O6 + NADPH_C21H30N7O17P3 + H+_H => cis-3,4-Leucopelargonidin_C15H14O6 + NADP+_C21H29N7O17P3  (cytosol)
   Genes: ((PICST_48452 or PICST_31015) or PICST_63050) or PICST_88249

Genes: PICST_48452, PICST_31015, PICST_63050, PICST_88249, PICST_32280